Pathway: Arginine biosynthesis - Paenibacillus sp. FSL R5-0912
KEGG pathway paeq00220
Organism: Paenibacillus sp. FSL R5-0912 (Prokaryotes > Bacteria > Bacilli > Paenibacillus)
Projected from a reference pathway through KEGG orthologs, so not all of it need apply to this organism.
Class: Metabolism > Amino acid metabolism

Ornithine biosynthesis, glutamate => ornithine (module M00028, complete in this genome):
Step 1: L-Glutamate => N-Acetyl-L-glutamate. Acetyl-CoA + L-Glutamate <=> CoA + N-Acetyl-L-glutamate (R00259, EC 2.3.1.1). Catalysed by amino-acid N-acetyltransferase: R50912_25930; glutamate N-acetyltransferase / amino-acid N-acetyltransferase: R50912_31465; N-acetylglutamate synthase: R50912_02365.
Step 2: N-Acetyl-L-glutamate => N-Acetyl-L-glutamate 5-phosphate. ATP + N-Acetyl-L-glutamate <=> ADP + N-Acetyl-L-glutamate 5-phosphate (R02649, EC 2.7.2.8). Catalysed by acetylglutamate kinase: R50912_31460.
Step 3: N-Acetyl-L-glutamate 5-phosphate => N-Acetyl-L-glutamate 5-semialdehyde. N-Acetyl-L-glutamate 5-semialdehyde + Orthophosphate + NADP+ <=> N-Acetyl-L-glutamate 5-phosphate + NADPH + H+ (R03443, EC 1.2.1.38). Catalysed by N-acetyl-gamma-glutamyl-phosphate reductase: argC (R50912_31470).
Step 4: N-Acetyl-L-glutamate 5-semialdehyde => N-Acetylornithine. N-Acetylornithine + 2-Oxoglutarate <=> N-Acetyl-L-glutamate 5-semialdehyde + L-Glutamate (R02283, EC 2.6.1.11). Catalysed by acetylornithine/N-succinyldiaminopimelate aminotransferase: R50912_31455.
Step 5: N-Acetylornithine <=> L-Ornithine. N-Acetylornithine + L-Glutamate <=> L-Ornithine + N-Acetyl-L-glutamate (R02282, EC 2.3.1.35). Catalysed by glutamate N-acetyltransferase / amino-acid N-acetyltransferase: R50912_31465.

Arginine biosynthesis, ornithine => arginine (module M00844, complete in this genome):
Step 1: Carbamoyl phosphate + L-Ornithine => L-Citrulline. Carbamoyl phosphate + L-Ornithine <=> Orthophosphate + L-Citrulline (R01398, EC 2.1.3.3). Catalysed by ornithine carbamoyltransferase: R50912_15605, R50912_31450.
Step 2: L-Citrulline + L-Aspartate => N-(L-Arginino)succinate. ATP + L-Citrulline + L-Aspartate <=> AMP + Diphosphate + N-(L-Arginino)succinate (R01954, EC 6.3.4.5). Catalysed by argininosuccinate synthase: R50912_31445.
Step 3: N-(L-Arginino)succinate => L-Arginine + Fumarate. N-(L-Arginino)succinate <=> Fumarate + L-Arginine (R01086, EC 4.3.2.1). Catalysed by argininosuccinate lyase: R50912_31440.

Ornithine-ammonia cycle (module M00978, partly present):
Step 1: Ammonia => L-Glutamine. ATP + L-Glutamate + Ammonia <=> ADP + Orthophosphate + L-Glutamine (R00253, EC 6.3.1.2). Catalysed by glutamine synthetase: R50912_09795, R50912_19040.
Step 2: L-Glutamine => Carbamoyl phosphate. 2 ATP + L-Glutamine + HCO3- + H2O <=> 2 ADP + Orthophosphate + L-Glutamate + Carbamoyl phosphate (R00575, EC 6.3.5.5). Catalysed by carbamoyl-phosphate synthase large subunit: R50912_25175.
Step 3: Carbamoyl phosphate => L-Citrulline. Reaction R01398 (R50912_15605, R50912_31450), as in step 1 of module M00844.
Step 4: L-Citrulline => N-(L-Arginino)succinate. Reaction R01954 (R50912_31445), as in step 2 of module M00844.
Step 5: N-(L-Arginino)succinate => L-Arginine. Reaction R01086 (R50912_31440), as in step 3 of module M00844.
Step 6: L-Arginine => CO2 + Ammonia. Reaction R13308. No gene is listed for this step.

Further reactions:
* L-Glutamate <=> Ammonia. L-Glutamate + NADP+ + H2O <=> 2-Oxoglutarate + Ammonia + NADPH + H+ (R00248, EC 1.4.1.4). Catalysed by glutamate dehydrogenase (NADP+): R50912_15715.
* L-Glutamine => Ammonia. L-Glutamine + H2O <=> L-Glutamate + Ammonia (R00256, EC 3.5.1.2, 6.3.5.5). Catalysed by carbamoyl-phosphate synthase large subunit: R50912_25175; phosphoribosylformylglycinamidine synthase subunit PurQ / glutaminase: R50912_03445.
* Urea-1-carboxylate => CO2. Urea-1-carboxylate + H2O <=> 2 CO2 + 2 Ammonia (R00005, EC 3.5.1.54). Catalysed by allophanate hydrolase: R50912_32510.

Modules complete in this genome:
* Ornithine biosynthesis, glutamate => ornithine (M00028)
* Arginine biosynthesis, ornithine => arginine (M00844)
